# Sulfur relay system - Flavobacterium psychrophilum v4-33
KEGG pathway fpk04122
Organism: Flavobacterium psychrophilum v4-33 (Prokaryotes > Bacteria > Bacteroidota > Flavobacterium)
Derived from the reference map by orthology, which does not show that the pathway is active here.
Class: Genetic Information Processing > Folding, sorting and degradation

Ubiquitin and ubiquitin-like proteins (Ubls) are signalling messengers that control many cellular functions, such as cell proliferation, apoptosis, and DNA repair. It is suggested that Ub-protein modification evolved from prokaryotic sulfurtransfer systems. Molybdenum cofactor (Moco) and thiamin are sulfur-containing cofactors whose biosynthesis includes a key sulfur transfer step that uses unique sulfur carrier proteins, MoaD and ThiS. Ubiquitin, MoaD, and ThiS are all structurally related proteins whose C-termini are activated through adenylation by homologous E1-like enzymes. s2T biosynthesis may share similar chemistry with Moco and thiamin synthesis. In Saccharomyces cerevisiae, Urm1 and Uba4 function as part of a ubl protein conjugation system, though they have sequence homology to bacterial sulfur-transfer enzymes and the ability to function in sulfur transfer.

## Interactions and regulation (reference wiring, genes placed by orthology)
Key: -> activation, -| inhibition, => induced expression, =| repressed expression, --- binding, -+- dissociation, ..> indirect effect, -/- lost interaction, ... state change.
IA06_03495 [iscS] -> IA06_02120 [moeB]

## Genes
IA06_03495: cysteine desulfurase [K04487; EC 2.8.1.7]
IA06_08555: thiouridylase [K00566; EC 2.8.1.13]
IA06_02120: thiamine biosynthesis protein ThiF [K21029; EC 2.7.7.80]
IA06_02085: thiamine biosynthesis protein ThiS [K03154]
